A KEGG organism pathway
Organism: Haemophilus influenzae C486 (Prokaryotes > Bacteria > other Gammaproteobacteria > Haemophilus)
The steps and any description are KEGG's general ones. This genome's genes are matched to them by orthology.

## Reaction sequence 1 (genes listed for only part of it)
Step 1: L-Aspartate => 4-Phospho-L-aspartate. ATP + L-Aspartate <=> ADP + 4-Phospho-L-aspartate (R00480, EC 2.7.2.4). Catalysed by bifunctional aspartokinase / homoserine dehydrogenase 1: thrA (NTHIC486_00948).
Step 2: 4-Phospho-L-aspartate => L-Aspartate 4-semialdehyde. L-Aspartate 4-semialdehyde + Orthophosphate + NADP+ <=> 4-Phospho-L-aspartate + NADPH + H+ (R02291, EC 1.2.1.11). Catalysed by aspartate-semialdehyde dehydrogenase: asd (NTHIC486_00351).
Step 3: L-Aspartate 4-semialdehyde => (2S,4S)-4-Hydroxy-2,3,4,5-tetrahydrodipicolinate. L-Aspartate 4-semialdehyde + Pyruvate <=> (2S,4S)-4-Hydroxy-2,3,4,5-tetrahydrodipicolinate + H2O (R10147, EC 4.3.3.7). Catalysed by 4-hydroxy-tetrahydrodipicolinate synthase: dapA (NTHIC486_00739).
Step 4: (2S,4S)-4-Hydroxy-2,3,4,5-tetrahydrodipicolinate => 2,3,4,5-Tetrahydrodipicolinate. 2,3,4,5-Tetrahydrodipicolinate + NAD+ + H2O <=> (2S,4S)-4-Hydroxy-2,3,4,5-tetrahydrodipicolinate + NADH + H+ (R04198, EC 1.17.1.8). Catalysed by 4-hydroxy-tetrahydrodipicolinate reductase: dapB (NTHIC486_01206). Alternatively: 2,3,4,5-Tetrahydrodipicolinate + NADP+ + H2O <=> (2S,4S)-4-Hydroxy-2,3,4,5-tetrahydrodipicolinate + NADPH + H+ (R04199, EC 1.17.1.8). Catalysed by 4-hydroxy-tetrahydrodipicolinate reductase: dapB.
Step 5: 2,3,4,5-Tetrahydrodipicolinate => N-Succinyl-2-L-amino-6-oxoheptanedioate. Succinyl-CoA + 2,3,4,5-Tetrahydrodipicolinate + H2O <=> CoA + N-Succinyl-2-L-amino-6-oxoheptanedioate (R04365, EC 2.3.1.117). Catalysed by 2,3,4,5-tetrahydropyridine-2,6-dicarboxylate N-succinyltransferase: dapD (NTHIC486_01512).
Step 6: N-Succinyl-2-L-amino-6-oxoheptanedioate <=> N-Succinyl-LL-2,6-diaminoheptanedioate. Reaction R04475. No gene is listed for this step.
Step 7: N-Succinyl-LL-2,6-diaminoheptanedioate => LL-2,6-Diaminoheptanedioate. N-Succinyl-LL-2,6-diaminoheptanedioate + H2O <=> Succinate + LL-2,6-Diaminoheptanedioate (R02734, EC 3.5.1.18). Catalysed by succinyl-diaminopimelate desuccinylase: dapE (NTHIC486_00938).
Step 8: LL-2,6-Diaminoheptanedioate <=> meso-2,6-Diaminoheptanedioate (R02735, EC 5.1.1.7). Catalysed by diaminopimelate epimerase: dapF (NTHIC486_00233).
Step 9: meso-2,6-Diaminoheptanedioate => L-Lysine. meso-2,6-Diaminoheptanedioate <=> L-Lysine + CO2 (R00451, EC 4.1.1.20). Catalysed by diaminopimelate decarboxylase: lysA (NTHIC486_00257).

## Further reactions
* meso-2,6-Diaminoheptanedioate => UDP-N-acetylmuramoyl-L-alanyl-gamma-D-glutamyl-meso-2,6-diaminopimelate. ATP + UDP-N-acetylmuramoyl-L-alanyl-D-glutamate + meso-2,6-Diaminoheptanedioate <=> ADP + Orthophosphate + UDP-N-acetylmuramoyl-L-alanyl-gamma-D-glutamyl-meso-2,6-diaminopimelate (R02788, EC 6.3.2.13). Catalysed by UDP-N-acetylmuramoyl-L-alanyl-D-glutamate--2,6-diaminopimelate ligase: murE (NTHIC486_01609).
* UDP-N-acetylmuramoyl-L-alanyl-gamma-D-glutamyl-meso-2,6-diaminopimelate => UDP-N-acetylmuramoyl-L-alanyl-D-glutamyl-6-carboxy-L-lysyl-D-alanyl-D-alanine. ATP + UDP-N-acetylmuramoyl-L-alanyl-gamma-D-glutamyl-meso-2,6-diaminopimelate + D-Alanyl-D-alanine <=> ADP + Orthophosphate + UDP-N-acetylmuramoyl-L-alanyl-D-glutamyl-6-carboxy-L-lysyl-D-alanyl-D-alanine (R04617, EC 6.3.2.10). Catalysed by UDP-N-acetylmuramoyl-tripeptide--D-alanyl-D-alanine ligase: murF (NTHIC486_01608).
* L-Homoserine <=> L-Aspartate 4-semialdehyde. L-Homoserine + NAD+ <=> L-Aspartate 4-semialdehyde + NADH + H+ (R01773, EC 1.1.1.3). Catalysed by bifunctional aspartokinase / homoserine dehydrogenase 1: thrA.
* L-Homoserine <=> L-Aspartate 4-semialdehyde. L-Homoserine + NADP+ <=> L-Aspartate 4-semialdehyde + NADPH + H+ (R01775, EC 1.1.1.3). Catalysed by bifunctional aspartokinase / homoserine dehydrogenase 1: thrA.

This pathway is Lysine biosynthesis - Haemophilus influenzae C486.
KEGG pathway hic00300
Class: Metabolism > Amino acid metabolism
